One subsystem of 1260222.3 (emmamglass/PATHGENN), a genome-scale metabolic model of Chlamydia trachomatis IU824: 13 reactions and 12 genes.
The model file names no subsystems; reactions are grouped by the subsystem or pathway that their identifiers have in BiGG, VMH, KEGG or MetaCyc, so a group may be only a fragment of its pathway.
Identifiers like ctrd:SOTOND1_00174 are KEGG genes, often of other species, which seem to stand in for this genome's matching genes.

1. (1S,2R)-1-C-(Indol-3-Yl)Glycerol 3-Phosphate D-Glyceraldehyde-3-Phosphate-Lyase, EC 4.1.2.8, 4.2.1.20
   Indoleglycerol phosphate <-> Glyceraldehyde3-phosphate + indol  (cytosol)
   Genes: ctrd:SOTOND1_00174 or ctr:CT_170

2. L-Serine hydro-lyase (adding indoleglycerol-phosphate), EC 4.2.1.122, 4.2.1.20
   L-Serine + indol -> L-Tryptophan + H2O  (cytosol)
   Genes: ctrd:SOTOND1_00174 or ctr:CT_170

3. Shikimate 5-Dehydrogenase, EC 1.1.1.25, 1.1.1.282
   Shikimate + NADP <-> NADPH + H+ + 3-Dehydroshikimate  (cytosol)
   Genes: ctg:E11023_01935 or ptp:RCA23_c30470

4. 3-DEHYDROQUINATE-DEHYDRATASE-RXN, EC 4.2.1.10
   5-Dehydroquinate <-> 3-Dehydroshikimate + H2O  (cytosol)
   Genes: ctg:E11023_01935

5. ATP:shikimate 3-phosphotransferase, EC 2.7.1.71
   ATP + Shikimate <-> ADP + H+ + 3-phosphoshikimate  (cytosol)
   Genes: ctr:CT_367

6. 3-Phosphoshikimate 1-Carboxyvinyltransferase, EC 2.5.1.19
   Phosphoenolpyruvate + 3-phosphoshikimate -> 5-O--1-Carboxyvinyl-3-phosphoshikimate + Phosphate  (cytosol)
   Genes: ctg:E11023_01915

7. Chorismate Synthase, EC 4.2.3.5
   5-O--1-Carboxyvinyl-3-phosphoshikimate -> Chorismate + Phosphate  (cytosol)
   Genes: ctg:E11023_01925

8. ANPRT, EC 2.4.2.18
   Anthranilate + PRPP -> N-5-phosphoribosyl-anthranilate + PPi + H+  (cytosol)
   Genes: daa:AKL17_1428

9. Pra Isomerase, EC 5.3.1.24
   N-5-phosphoribosyl-anthranilate <-> 1-(2-carboxyphenylamino)-1-deoxyribulose 5-phosphate  (cytosol)
   Genes: cca:CCA_00565

10. L-Arogenate hydro-lyase (decarboxylating), EC 4.2.1.51, 4.2.1.91
   Pretyrosine + H+ -> H2O + CO2 + L-Phenylalanine  (cytosol)
   Genes: kgy:EHF36_17235

11. Prephenate Dehydratase, EC 4.2.1.51, 4.2.1.91
   Prephenate + H+ -> H2O + CO2 + Phenylpyruvate  (cytosol)
   Genes: kgy:EHF36_17235

12. Dahpsyn-Rxn.N, EC 2.5.1.54, 4.1.2.15
   H2O + Phosphoenolpyruvate + D-Erythrose4-phosphate -> DAHP + Phosphate  (cytosol)
   Genes: ctr:CT_382

13. 3-Dehydroquinate-Synthase-Rxn.D, EC 4.2.3.4
   DAHP -> Phosphate + 5-Dehydroquinate  (cytosol)
   Genes: ctg:E11023_01930

Genes: ctrd:SOTOND1_00174, ctr:CT_170, ctg:E11023_01915, ctg:E11023_01935, ptp:RCA23_c30470, ctr:CT_367, ctg:E11023_01925, daa:AKL17_1428, cca:CCA_00565, kgy:EHF36_17235, ctr:CT_382, ctg:E11023_01930

Subsystem: Phenylalanine, tyrosine and tryptophan biosynthesis